One subsystem of 1496.6006.PATRIC.KEGGprot.bhi (csbl/cdifficile_diet_interactions), a genome-scale metabolic model of an organism or community that the file does not name: 12 reactions and 36 genes.
The model file names no subsystems; reactions are grouped by the subsystem or pathway that their identifiers have in BiGG, VMH, KEGG or MetaCyc, so a group may be only a fragment of its pathway.
The model names genes by KEGG entries, such as bsj:UP17_02535. These are probably homologs, not this organism's own genes.

reaction | equation | compartment | EC | gene rule | PMID
N-Succinyl-LL-2,6-diaminoheptanedioate amidohydrolase | N-Succinyl-L-2,6-diaminopimelate + H2O <-> Succinate + LL-2,6-Diaminopimelate | cytosol | 3.5.1.18 | bsj:UP17_02535 or puf:UFO1_1051 or plx:CW734_04390 or cdf:CD630_02910 or pub:SAR11_0462 or lacy:A4V08_35160 or pdc:CDIF630_00257 or tli:Tlie_0019 or cdc:CD196_1852 or jeh:EJN90_09380 | -
N6-Acetyl-LL-2,6-diaminoheptanedioate amidohydrolase | N-acetyl-LL-2,6-diaminopimelate + H2O <-> LL-2,6-Diaminopimelate + Acetate | cytosol | 3.5.1.47 | cdf:CD630_32210 or mpz:Marpi_0578 | -
DAPE | LL-2,6-Diaminopimelate <-> meso-2,6-Diaminopimelate | cytosol | 5.1.1.7 | cdf:CD630_25900 | -
DAP-decarboxylase | meso-2,6-Diaminopimelate + H+ -> L-Lysine + CO2 | cytosol | 4.1.1.20 | cdc:CD196_1917 or caer:CSV91_01285 or cdf:CD630_18080 | -
Udp-N-Acetylmuramoyl-L-Alanyl-D-Glutamate:(L)-Meso-2,6-Diaminoheptanedioate Gamma-Ligase (Adp-Forming) | UDP-N-acetylmuramoyl-L-alanyl-D-glutamate + ATP + meso-2,6-Diaminopimelate -> UDP-N-acetylmuramoyl-L-alanyl-D-gamma-glutamyl-meso-2-6-diaminopimelate + ADP + Phosphate + H+ | cytosol | 6.3.2.13 | smur:BWP33_05770 or cdc:CD196_2505 | -
UDP-N-acetylmuramoyl-L-alanyl-D-glutamyl-meso-2,6-diaminopimeloyl-D-alanyl-D-alanine synthetase | Ala-Ala + UDP-N-acetylmuramoyl-L-alanyl-D-gamma-glutamyl-meso-2-6-diaminopimelate + ATP <-> UDP-N-acetylmuramoyl-L-alanyl-D-glutamyl-6-carboxy-L-lysyl-D-alanyl- D-alanine + ADP + Phosphate + H+ | cytosol | 6.3.2.10, 6.3.2.15 | dsf:UWK_01734 or halk:CUU95_12670 or thu:AC731_011185 or cdf:CD630_26550 | -
2-Aminoadipic Aminotransferase | L-2-Aminoadipate + 2-Oxoglutarate <-> 2-Oxoadipate + L-Glutamate | cytosol | 2.6.1.39 | pdc:CDIF630_02666 or dai:Desaci_2415 or cdf:CD630_36640 or mas:Mahau_2250 or cdrk:B9W14_12950 or roc:HF520_02675 or aoe:Clos_1183 or dgi:Desgi_0526 or cck:Ccar_08480 | -
N-Succinyl-L-2,6-Diaminoheptanedioate:2-Oxoglutarate Amino-Transferase | 2-Oxoglutarate + N-Succinyl-L-2,6-diaminopimelate <-> L-Glutamate + N-Succinyl-L-2-amino-6-oxopimelate | cytosol | 2.6.1.17 | cdc:CD196_1901 | -
Succinyl-Coa:2,3,4,5-Tetrahydropyridine-2,6-Dicarboxylate N-Succinyltransferase | tetrahydrodipicolinate + H2O + Succinyl-CoA <-> N-Succinyl-L-2-amino-6-oxopimelate + CoA | cytosol | 2.3.1.117 | cdf:CD630_32270 | -
Homocitrate Synthase | H2O + Acetyl-CoA + 2-Oxoglutarate -> Homocitrate + CoA + H+ | cytosol | 2.3.3.14, 4.1.3.21 | cdf:CD630_08320 | -
(S)-2,3,4,5-tetrahydropyridine-2,6-dicarboxylate:NAD(P)+ oxidoreductase | NAD + tetrahydrodipicolinate <-> Dihydrodipicolinate + NADH + H+ | cytosol | 1.3.1.26 | cdf:CD630_32260 or cdf:CD630_32290 | -
(S)-2,3,4,5-tetrahydropyridine-2,6-dicarboxylate:NAD(P)+ oxidoreductase | NADP + tetrahydrodipicolinate <-> NADPH + H+ + Dihydrodipicolinate | cytosol | 1.3.1.26 | cdf:CD630_32260 or cdf:CD630_32290 | -

Subsystem: Lysine biosynthesis